Anthocyanin biosynthesis in Lacticaseibacillus paracasei subsp. paracasei Lpp41
Subsystem of Lactobacillus paracasei subsp. paracasei Lpp41 (Tjmoutinho/Lactobacillus), a genome-scale metabolic model of Lacticaseibacillus paracasei subsp. paracasei Lpp41. It holds 6 reactions and 1 gene.
The model file names no subsystems; reactions are grouped by the subsystem or pathway that their identifiers have in BiGG, VMH, KEGG or MetaCyc, so a group may be only a fragment of its pathway.

- 4-Coumaroyl-CoA + Pelargonin <-> CoA + Pelargonidin 3-O-beta-D-glucoside 5-O-(6-coumaroyl-beta-D-glucoside) in the cytosol. hydroxycinnamoyl-CoA:anthocyanidin 3,5-diglucoside 5-O-glucoside-6'''-O-hydroxycinnamoyltransferase (EC 2.3.1.153), encoded by 1256208_._3_._peg_._1044.
- Caffeoyl-CoA + Cyanin <-> CoA + Cyanidin 3-glucoside 5-caffeoylglucoside in the cytosol. hydroxycinnamoyl-CoA:anthocyanidin 3,5-diglucoside 5-O-glucoside-6'''-O-hydroxycinnamoyltransferase (EC 2.3.1.153), encoded by 1256208_._3_._peg_._1044.
- Caffeoyl-CoA + Delphin <-> CoA + Delphinidin 3-glucoside 5-caffoyl-glucoside in the cytosol. hydroxycinnamoyl-CoA:anthocyanidin 3,5-diglucoside 5-O-glucoside-6'''-O-hydroxycinnamoyltransferase (EC 2.3.1.153), encoded by 1256208_._3_._peg_._1044.
- 4-Coumaroyl-CoA + Delphin <-> CoA + Delphinidin 3-O-beta-D-glucoside 5-O-(6-coumaroyl-beta-D-glucoside) in the cytosol. hydroxycinnamoyl-CoA:anthocyanidin 3,5-diglucoside 5-O-glucoside-6'''-O-hydroxycinnamoyltransferase (EC 2.3.1.153), encoded by 1256208_._3_._peg_._1044.
- Caffeoyl-CoA + Pelargonin <-> CoA + Pelargonidin 3-glucoside 5-caffeoylglucoside in the cytosol. hydroxycinnamoyl-CoA:anthocyanidin 3,5-diglucoside 5-O-glucoside-6'''-O-hydroxycinnamoyltransferase (EC 2.3.1.153), encoded by 1256208_._3_._peg_._1044.
- 4-Coumaroyl-CoA + Cyanin <-> CoA + Cyanidin 3-O-beta-D-glucoside 5-O-(6-coumaroyl-beta-D-glucoside) in the cytosol. hydroxycinnamoyl-CoA:anthocyanidin 3,5-diglucoside 5-O-glucoside-6'''-O-hydroxycinnamoyltransferase (EC 2.3.1.153), encoded by 1256208_._3_._peg_._1044.